One subsystem of AGORA2 Escherichia coli 174750, a genome-scale metabolic model of Escherichia coli 174750, version 2.01: 9 reactions and 12 genes.

1. Ferrochelatase, Cytosol
   Fe2+ + Protoporphyrin => 2 H+ + Protoheme  (cytosol)
   Genes: EC174750_RS19760

2. Heme O synthase, EC 2.5.1.-
   Farnesyl diphosphate + H2O + Protoheme => Heme O + Diphosphate  (cytosol)
   Genes: EC174750_RS19985

3. glutamate-1-semialdehyde aminotransferase, EC 5.4.3.8
   L-Glutamate 1-semialdehyde <=> 5-Amino-4-oxopentanoate  (cytosol)
   Genes: EC174750_RS21120

4. Porphobilinogen Synthase, EC 4.2.1.24
   2 5-Amino-4-oxopentanoate => 2 H2O + H+ + Porphobilinogen  (cytosol)
   Genes: EC174750_RS20275 or (WP_000444001.1 or WP_071598207.1)

5. Hydroxymethylbilane Synthase, EC 2.5.1.61, 4.3.1.8
   H2O + 4 Porphobilinogen => Hydroxymethylbilane + 4 Ammonium  (cytosol)
   Genes: EC174750_RS03090

6. Uroporphyrinogen-Iii Synthase, EC 4.2.1.75
   Hydroxymethylbilane => H2O + Uroporphyrinogen III  (cytosol)
   Genes: EC174750_RS03095 or (EC174750_RS20435 or WP_001408388.1)

7. Uroporphyrinogen Decarboxylase (Uroporphyrinogen Iii), EC 4.1.1.37
   4 H+ + Uroporphyrinogen III => 4 CO2 + Coproporphyrinogen III  (cytosol)
   Genes: EC174750_RS02205

8. Coproporphyrinogen Oxidase (O2 Required), EC 1.3.3.3
   Coproporphyrinogen III + 2 H+ + O2 => 2 CO2 + 2 H2O + Protoporphyrinogen IX  (cytosol)
   Genes: EC174750_RS10080

9. uroporphyrinogen decarboxylase (uroporphyrinogen I), EC 4.1.1.37
   UroporphyrinogenI + 4 H+ => 4 CO2 + Coproporphyrinogen I  (cytosol)
   Genes: EC174750_RS02205

Subsystem: Heme synthesis